One subsystem of AGORA2 Actinomyces sp ICM47, a genome-scale metabolic model of Actinomyces sp ICM47, version 2.01: 6 reactions and 7 genes.

- D-Fructose 1-phosphate <=> Dihydroxyacetone phosphate + D-Glyceraldehyde in the cytosol. D-Fructose 1-Phosphate D-Glyceraldehyde-3-Phosphate-Lyase (EC 4.1.2.13), encoded by HMPREF1136_RS08510.
- L-fucose <=> L-fuculose in the cytosol. L-fucose isomerase (EC 5.3.1.25), encoded by HMPREF1136_RS06390.
- ATP + D-Fructose => ADP + D-Fructose 6-phosphate + H+ in the cytosol. Hexokinase (D-Fructose:ATP) (EC 2.7.1.1, 2.7.1.4), encoded by HMPREF1136_RS05385 or HMPREF1136_RS08025.
- D-Mannose 6-phosphate <=> D-Fructose 6-phosphate in the cytosol. Mannose-6-Phosphate Isomerase (EC 5.3.1.8), encoded by HMPREF1136_RS01345.
- GDP + H+ + D-Mannose 1-phosphate => GDP-alpha-D-mannose(2-) + phosphate in the cytosol. Mannose-1-Phosphate Guanylyltransferase (GDP) (EC 2.7.7.22), encoded by HMPREF1136_RS03525.
- ATP + L-Rhamnulose => ADP + H+ + L-Rhamnulose 1-phosphate in the cytosol. rhamnulokinase (EC 2.7.1.5), encoded by HMPREF1136_RS06385.

Subsystem: Fructose and mannose metabolism